De Novo Triacylglycerol Biosynthesis TG(i-19:0/i-24:0/18:0) (SMP0039815, PW040719)

Organism: Homo sapiens
Category: Metabolic

Summary:
A triglyceride (TG, triacylglycerol, TAG, or triacylglyceride) is an ester derived from glycerol and three fatty acids. Triglycerides are the main constituents of body fat in humans and other animals, as well as vegetable fat. They are also present in the blood to enable the bidirectional transference of adipose fat and blood glucose from the liver, and are a major component of human skin oils. (Wikipedia) De novo biosynthesis of triglycerides is also known as the phosphatidic acid pathway, and it is mainly associated with the liver and adipose tissue. All membrane-localized enzymes are coloured dark green in the image. First, dihydroxyacetone phosphate (or glycerone phosphate) from glycolysis is used by the cytosolic enzyme glycerol-3-phosphate dehydrogenase [NAD(+)] to synthesize sn-glycerol 3-phosphate. Second, the mitochondrial outer membrane enzyme glycerol-3-phosphate acyltransferase esterifies an acyl-group to the sn-1 position of sn-glycerol 3-phosphate to form 1-acyl-sn-glycerol 3-phosphate (lysophosphatidic acid or LPA). The next three steps are localized to the endoplasmic reticulum membrane. The enzyme 1-acyl-sn-glycerol-3-phosphate acyltransferase converts LPA into phosphatidic acid (1,2-diacyl-sn-glycerol 3-phosphate) by esterifying an acyl-group to the sn-2 position of the glycerol backbone. Next, magnesium-dependent phosphatidate phosphatase catalyzes the conversion of phosphatidic acid into diacylglycerol. Last, the enzyme diacylglycerol O-acyltransferase synthesizes triacylglycerol from diacylglycerol and a fatty acyl-CoA.

Reactions and transport:
1. NADH + Dihydroxyacetone phosphate + Hydrogen Ion => NAD + Glycerol 3-phosphate; catalyst: Glycerol-3-phosphate dehydrogenase [NAD(+)], cytoplasmic (GPD1)
2. Isononadecanoyl-CoA + Glycerol 3-phosphate => Coenzyme A + LPA(i-19:0/0:0); catalyst: Glycerol-3-phosphate acyltransferase 1, mitochondrial (GPAM)
3. Isotetracosanoyl-CoA + LPA(i-19:0/0:0) => Coenzyme A + PA(i-19:0/i-24:0); catalyst: 1-acyl-sn-glycerol-3-phosphate acyltransferase alpha (AGPAT1)
4. Water + PA(i-19:0/i-24:0) => DG(i-19:0/i-24:0/0:0) + Phosphate; catalyst: Phosphatidate phosphatase LPIN1 (LPIN1)
5. DG(i-19:0/i-24:0/0:0) + Stearoyl-CoA => Coenzyme A + TG(i-19:0/i-24:0/18:0); catalyst: Diacylglycerol O-acyltransferase 1 (DGAT1)

Linked pathways:
Glycolysis via Dihydroxyacetone phosphate

Proteins:
Glycerol-3-phosphate acyltransferase 1, mitochondrial (GPAM, Q9HCL2); Glycerol-3-phosphate dehydrogenase [NAD(+)], cytoplasmic (GPD1, P21695); 1-acyl-sn-glycerol-3-phosphate acyltransferase alpha (AGPAT1, Q99943); Diacylglycerol O-acyltransferase 1 (DGAT1, O75907); Phosphatidate phosphatase LPIN1 (LPIN1, Q14693)

Metabolites:
Coenzyme A; DG(i-19:0/i-24:0/0:0); Dihydroxyacetone phosphate; Glycerol 3-phosphate; Hydrogen Ion; Isononadecanoyl-CoA; Isotetracosanoyl-CoA; LPA(i-19:0/0:0); NAD; NADH; PA(i-19:0/i-24:0); Phosphate; Stearoyl-CoA; TG(i-19:0/i-24:0/18:0); Water

References:
PMID 18238778, PMID 21873652, PMID 16214399, PMID 8944226, PMID 24549054, PMID 7772607, PMID 14702039, PMID 17974005